One subsystem of Lactobacillus brevis strain JK09-- (Tjmoutinho/Lactobacillus), a genome-scale metabolic model of Levilactobacillus brevis: 5 reactions and 2 genes.
The model file names no subsystems; reactions are grouped by the subsystem or pathway that their identifiers have in BiGG, VMH, KEGG or MetaCyc, so a group may be only a fragment of its pathway.

1. D-erythrose 4-phosphate:NAD+ oxidoreductase, EC 1.2.1.72
   H2O + NAD + D-Erythrose4-phosphate -> NADH + 2 H+ + 4-Phosphoerythronate  (cytosol)
   Genes: 1580_._132_._peg_._2335

2. ATP:pyridoxal 5'-phosphotransferase, EC 2.7.1.35
   ATP + Pyridoxal <-> ADP + Pyridoxal phosphate + H+  (cytosol)
   Genes: 1580_._132_._peg_._1170

3. ATP:pyridoxine 5'-phosphotransferase, EC 2.7.1.-, 2.7.1.35
   ATP + Pyridoxol <-> ADP + H+ + Pyridoxine phosphate  (cytosol)
   Genes: 1580_._132_._peg_._1170

4. ATP:pyridoxal 5'-phosphotransferase, EC 2.7.1.35
   ATP + PM <-> ADP + H+ + Pyridoxamine phosphate  (cytosol)
   Genes: 1580_._132_._peg_._1170

5. Pyridoxal 5-phosphate synthase
   L-Glutamine + Glyceraldehyde3-phosphate + D-Ribulose5-phosphate -> 3 H2O + Phosphate + Pyridoxal phosphate + L-Glutamate + H+  (cytosol)

Genes: 1580_._132_._peg_._2335, 1580_._132_._peg_._1170

Subsystem: Vitamin B6 metabolism